Flavobacterium_sp_S21_bc17_testmultiplegenomes (TheMEMOLab/SalmonMicrobialGenomeAtlas_SMGA): Reactions with no subsystem (part 1 of 2)
Organism: an organism or community that the file does not name
273 reactions and 209 genes.

reaction | equation | compartment | EC | gene rule | PMID
R_rxn00058: Ferrocytochrome c oxygen oxidoreductase | 4 H+ + O2 + 4 Ferrocytochrome c-553 → 2 H2O + 4 Ferricytochrome c-553 | cytosol | 1.7.2.1, 1.9.3.1 | Flavobacterium_sp._S21_bc17__testmultiplegenomes.RAST.CDS.3285 or Flavobacterium_sp._S21_bc17__testmultiplegenomes.RAST.CDS.3286 or Flavobacterium_sp._S21_bc17__testmultiplegenomes.RAST.CDS.3272 or Flavobacterium_sp._S21_bc17__testmultiplegenomes.RAST.CDS.3271 | -
R_rxn00104: polyphosphate kinase | ATP + H+ + Diphosphate ⇌ ADP + Inorganic triphosphate | cytosol | 2.7.4.1 | Flavobacterium_sp._S21_bc17__testmultiplegenomes.RAST.CDS.2829 | -
R_rxn10052: adenylate kinase Inorganic triphosphate | AMP + Inorganic triphosphate ⇌ ADP + Diphosphate | cytosol | - | Flavobacterium_sp._S21_bc17__testmultiplegenomes.RAST.CDS.374 | -
R_rxn42230 | 2 ATP + Reduced-Flavoproteins + 2 Cbi(II) ⇌ 3 H+ + 2 Inorganic triphosphate + 2 Adenosyl cobinamide + Oxidized-Flavoproteins | cytosol | 2.5.1.17 | Flavobacterium_sp._S21_bc17__testmultiplegenomes.RAST.CDS.962 | -
R_rxn00137: Adenosine 3 5 bisphosphate 3 phosphohydrolase | H2O + Adenosine 3',5'-bisphosphate → Phosphate + AMP | cytosol | 3.1.3.7 | unknown gene | -
R_rxn00231: Acetamide amidohydrolase | H2O + Acetamide → Ammonium + Acetate | cytosol | 3.5.1.4 | Flavobacterium_sp._S21_bc17__testmultiplegenomes.RAST.CDS.3481 or Flavobacterium_sp._S21_bc17__testmultiplegenomes.RAST.CDS.1267 | -
R_rxn00264: S Malate oxygen oxidoreductase | O2 + L-Malate → Hydrogen peroxide + Oxaloacetate | cytosol | 1.1.3.3 | Flavobacterium_sp._S21_bc17__testmultiplegenomes.RAST.CDS.2591 | -
R_rxn00411: CTP pyruvate 2 O phosphotransferase | Pyruvate + CTP → H+ + Phosphoenolpyruvate + CDP | cytosol | 2.7.1.40 | Flavobacterium_sp._S21_bc17__testmultiplegenomes.RAST.CDS.3532 | -
R_rxn00460: UTP pyruvate 2 O phosphotransferase | Pyruvate + UTP → H+ + UDP + Phosphoenolpyruvate | cytosol | 2.7.1.40 | Flavobacterium_sp._S21_bc17__testmultiplegenomes.RAST.CDS.3532 | -
R_rxn00547: ATP D fructose 6 phosphotransferase | ATP + D-Fructose → H+ + ADP + D-Fructose 6-phosphate | cytosol | 2.7.1.1, 2.7.1.4 | Flavobacterium_sp._S21_bc17__testmultiplegenomes.RAST.CDS.678 or Flavobacterium_sp._S21_bc17__testmultiplegenomes.RAST.CDS.1748 | -
R_rxn00558: D glucose 6 phosphate aldose ketose isomerase | D-Glucose 6-phosphate ⇌ D-Fructose 6-phosphate | cytosol | 5.3.1.9 | Flavobacterium_sp._S21_bc17__testmultiplegenomes.RAST.CDS.3540 or Flavobacterium_sp._S21_bc17__testmultiplegenomes.RAST.CDS.3634 | -
R_rxn00559: D mannose 6 phosphate aldose ketose isomerase | D-Mannose 6-phosphate ⇌ D-Fructose 6-phosphate | cytosol | 5.3.1.8 | Flavobacterium_sp._S21_bc17__testmultiplegenomes.RAST.CDS.572 or Flavobacterium_sp._S21_bc17__testmultiplegenomes.RAST.CDS.1470 | -
R_rxn00743: Glycerone phosphate phosphohydrolase | H2O + Dihydroxyacetone phosphate → Phosphate + Dihydroxyacetone | cytosol | 3.1.3.1, 3.1.3.2 | Flavobacterium_sp._S21_bc17__testmultiplegenomes.RAST.CDS.616 or Flavobacterium_sp._S21_bc17__testmultiplegenomes.RAST.CDS.1266 or Flavobacterium_sp._S21_bc17__testmultiplegenomes.RAST.CDS.1156 or Flavobacterium_sp._S21_bc17__testmultiplegenomes.RAST.CDS.903 or Flavobacterium_sp._S21_bc17__testmultiplegenomes.RAST.CDS.1657 | -
R_rxn00816: Lactose galactohydrolase | H2O + Lactose ⇌ D-Glucose + D-Galactose | cytosol | 3.2.1.108, 3.2.1.23 | Flavobacterium_sp._S21_bc17__testmultiplegenomes.RAST.CDS.3039 | -
R_rxn01241: Dihydrolipoamide NAD plus oxidoreductase | NAD+ + Dihydrolipoamide ⇌ H+ + NADH + Lipoamide | cytosol | 1.8.1.4 | Flavobacterium_sp._S21_bc17__testmultiplegenomes.RAST.CDS.2259 or Flavobacterium_sp._S21_bc17__testmultiplegenomes.RAST.CDS.2687 | -
R_rxn01480: 3 Hydroxy 2 methylpropanoate NAD plus oxidoreductase | NAD+ + 3-Hydroxy-2-methylpropanoate ⇌ H+ + NADH + 2-Methyl-3-oxopropanoate | cytosol | 1.1.1.31 | Flavobacterium_sp._S21_bc17__testmultiplegenomes.RAST.CDS.2333 or Flavobacterium_sp._S21_bc17__testmultiplegenomes.RAST.CDS.2307 | -
R_rxn01819: Nomega Nomega dimethyl L arginine dimethylamidohydrolase | H2O + dmlarg → L-Citrulline + Dimethylamine | cytosol | 3.5.3.18 | Flavobacterium_sp._S21_bc17__testmultiplegenomes.RAST.CDS.432 | -
R_rxn02898: O Succinylbenzoyl CoA 1 4 dihydroxy 2 naphthoate lyase | O-Succinylbenzoyl-CoA → CoA + 1,4-Dihydroxy-2-naphthoate | cytosol | 4.1.3.36 | Flavobacterium_sp._S21_bc17__testmultiplegenomes.RAST.CDS.2049 | -
R_rxn03194: S 2 Aceto 2 hydroxybutanoate pyruvate lyase carboxylating | Hydroxy ethyl Thiamin diphosphate + 2-Oxobutanoate ⇌ Thiamine diphosphate + (S)-2-Aceto-2-hydroxybutanoate | cytosol | 2.2.1.6 | Flavobacterium_sp._S21_bc17__testmultiplegenomes.RAST.CDS.1859 and Flavobacterium_sp._S21_bc17__testmultiplegenomes.RAST.CDS.1860 | -
bio1: GramNegativeBiomass auto biomass | 40.1102 ATP + 35.5403 H2O + 0.00280616 Thiamine diphosphate + 0.00280616 Riboflavin + 0.00280616 NAD+ + 0.00280616 Fe2+ + 0.00280616 Iron (Fe3+) + 0.00280616 NADP+ + 0.219088 L-Glutamate + 0.219088 L-Glutamine + 0.00280616 CoA + 0.0908319 UTP + 0.00280616 FMN + 0.00280616 FAD + 0.00280616 Pyridoxal 5'-phosphate + 0.127801 L-Methionine + 0.00280616 S-Adenosyl-L-methionine + 0.179456 L-Serine + 0.427934 L-Alanine + 0.00280616 Reduced glutathione + 0.00280616 Protoheme + 0.135407 GTP + 0.200831 L-Aspartate + 0.50987 Glycine + 0.00280616 UDP-N-acetyl-D-glucosamine + 0.285438 L-Lysine + 0.200831 L-Asparagine + 0.0841036 CTP + 0.00280616 Sulfate + 0.246697 L-Arginine + 0.0472019 L-Tryptophan + 0.154519 L-Phenylalanine + 0.120677 L-Tyrosine + 0.0761465 L-Cysteine + 0.00280616 5,6,7,8-Tetrahydrofolate + 0.00280616 10-Formyltetrahydrofolate + 0.00280616 5-Methyltetrahydrofolate + 0.00280616 Biotin + 0.375389 L-Leucine + 0.0213753 DATP + 0.00280616 Putrescine + 0.0792636 L-Histidine + 0.352233 L-Valine + 0.184355 L-Proline + 0.211073 L-Threonine + 0.00280616 Adenosylcobalamin + 0.0106716 DGTP + 0.00280616 Spermidine + 0.0213753 DTTP + 0.241799 L-Isoleucine + 0.0106716 DCTP + 0.00280616 Siroheme + 0.0250106 Undecaprenyl diphosphate + 0.00280616 Potassium + 0.00280616 Zinc + 0.00280616 ACP + 0.00280616 Calcium + 0.00280616 Copper + 0.00280616 Magnesium + 0.00280616 Manganese + 0.00280616 Chloride + 0.00280616 Co2+ + 0.00280616 Menaquinone 8 + 0.00280616 Ubiquinone-8 + 0.00280616 2-Demethylmenaquinone 8 + 0.0250106 Core oligosaccharide lipid A + 0.0311453 Phosphatidylglycerol (dioctadecanoyl, n-C18:0) + 0.0311453 Phosphatidylethanolamine (dioctadecanoyl, n-C18:0) + 0.0250106 PGP + 0.0311453 Cardiolipin (tetraoctadecanoyl, n-C18:0) + proteinsynth + dnarep + rnatrans → 40 H+ + 40 ADP + 39.9972 Phosphate + Biomass: total + 0.484612 Diphosphate + 0.00280616 5,6-Dimethylbenzimidazole + 0.00280616 Cobinamide + 0.00280616 Apoprotein + 0.0250106 PGPm1 | cytosol | - | - | -
R_rxn10199: Peptidoglycan subunit synthesis | Undecaprenyl-diphospho-N-acetylmuramoyl-(N-acetylglucosamine)-L-ala-D-glu-meso-2,6-diaminopimeloyl-D-ala-D-ala + PGPm1 ⇌ Undecaprenyl diphosphate + PGP | cytosol | - | Flavobacterium_sp._S21_bc17__testmultiplegenomes.RAST.CDS.3359 | -
R_rxn03264: ATP L selenomethione S adenosyltransferase | ATP + H2O + Selenomethionine → H+ + Phosphate + Diphosphate + Se-Adenosylselenomethionine | cytosol | 2.5.1.6 | Flavobacterium_sp._S21_bc17__testmultiplegenomes.RAST.CDS.258 | -
R_rxn03269: dTDP 6 deoxy L mannose NADP plus 4 oxidoreductase | NADP+ + gdprmn ⇌ H+ + NADPH + gdpormn | cytosol | 1.1.1.133 | Flavobacterium_sp._S21_bc17__testmultiplegenomes.RAST.CDS.462 | -
R_rxn03990: nitric oxide NADPH2 oxygen oxidoreductase | 2 O2 + NADH + 2 Nitric oxide → H+ + NAD+ + 2 Nitrate | cytosol | 1.14.12.17 | Flavobacterium_sp._S21_bc17__testmultiplegenomes.RAST.CDS.2814 | -
R_rxn03991: nitric oxide NADPH2 oxygen oxidoreductase | 2 O2 + NADPH + 2 Nitric oxide → H+ + NADP+ + 2 Nitrate | cytosol | 1.14.12.17 | Flavobacterium_sp._S21_bc17__testmultiplegenomes.RAST.CDS.2814 | -
R_rxn04132: R06063 | H2O + 5-Hydroxyisourate → H+ + CO2 + alltn_R | cytosol | - | unknown gene | -
R_rxn04133: R06064 | H2O + 5-Hydroxyisourate → H+ + CO2 + Allantoin | cytosol | - | unknown gene | -
R_rxn05247: FACOAL140ISO | ATP + CoA + Fatty acid (Iso-C14:0) → Diphosphate + AMP + itdcoa | cytosol | 6.2.1.3 | Flavobacterium_sp._S21_bc17__testmultiplegenomes.RAST.CDS.1009 or Flavobacterium_sp._S21_bc17__testmultiplegenomes.RAST.CDS.793 | -
R_rxn10216: isotetradecanoyl 1 acylglycerol 3 phosphate O acyltransferase | itdcoa + 1itdecg3p → H+ + CoA + pai14 | cytosol | 2.3.1.51 | Flavobacterium_sp._S21_bc17__testmultiplegenomes.RAST.CDS.3388 | -
R_rxn10222: isotetradecanoyl phosphatidate cytidylyltransferase | CTP + pai14 → H+ + Diphosphate + cdpditdecg | cytosol | 2.7.7.41 | Flavobacterium_sp._S21_bc17__testmultiplegenomes.RAST.CDS.2557 | -
R_rxn10228: isotetradecanoyl CDPdiacylglycerol serine O phosphatidyltransferase | L-Serine + cdpditdecg → 2 H+ + CMP + psi14 | cytosol | 2.7.8.8 | Flavobacterium_sp._S21_bc17__testmultiplegenomes.RAST.CDS.556 | -
R_rxn10234: isotetradecanoyl phosphatidylserine decarboxylase | 2 H+ + psi14 → CO2 + pei14 | cytosol | 4.1.1.65 | Flavobacterium_sp._S21_bc17__testmultiplegenomes.RAST.CDS.2558 | -
R_rxn10255: isotetradecanoyl Diacylglycerol kinase | ATP + 12ditdglyc ⇌ ADP + pai14 | cytosol | 2.7.1.107 | Flavobacterium_sp._S21_bc17__testmultiplegenomes.RAST.CDS.2287 | -
R_rxn05248: FACOAL150anteiso | ATP + CoA + Fatty acid (Anteiso-C15:0) → Diphosphate + AMP + aipdcoa | cytosol | 6.2.1.3 | Flavobacterium_sp._S21_bc17__testmultiplegenomes.RAST.CDS.1009 or Flavobacterium_sp._S21_bc17__testmultiplegenomes.RAST.CDS.793 | -
R_rxn10218: anteisopentadecanoyl 1 acylglycerol 3 phosphate O acyltransferase | aipdcoa + 1aipdecg3p → H+ + CoA + paai15 | cytosol | 2.3.1.51 | Flavobacterium_sp._S21_bc17__testmultiplegenomes.RAST.CDS.3388 | -
R_rxn10224: anteisopentadecanoyl phosphatidate cytidylyltransferase | CTP + paai15 → H+ + Diphosphate + cdpdaipdecg | cytosol | 2.7.7.41 | Flavobacterium_sp._S21_bc17__testmultiplegenomes.RAST.CDS.2557 | -
R_rxn10230: anteisopentadecanoyl CDPdiacylglycerol serine O phosphatidyltransferase | L-Serine + cdpdaipdecg → 2 H+ + CMP + psai15 | cytosol | 2.7.8.8 | Flavobacterium_sp._S21_bc17__testmultiplegenomes.RAST.CDS.556 | -
R_rxn10236: anteisopentadecanoyl phosphatidylserine decarboxylase | 2 H+ + psai15 → CO2 + peai15 | cytosol | 4.1.1.65 | Flavobacterium_sp._S21_bc17__testmultiplegenomes.RAST.CDS.2558 | -
R_rxn10257: anteisopentadecanoyl Diacylglycerol kinase | ATP + 12daipdglyc ⇌ ADP + paai15 | cytosol | 2.7.1.107 | Flavobacterium_sp._S21_bc17__testmultiplegenomes.RAST.CDS.2287 | -
R_rxn05249: FACOAL150ISO | ATP + CoA + Fatty acid (Iso-C15:0) → Diphosphate + AMP + ipdcoa | cytosol | 6.2.1.3 | Flavobacterium_sp._S21_bc17__testmultiplegenomes.RAST.CDS.1009 or Flavobacterium_sp._S21_bc17__testmultiplegenomes.RAST.CDS.793 | -
R_rxn10217: isopentadecanoyl 1 acylglycerol 3 phosphate O acyltransferase | ipdcoa + 1ipdecg3p → H+ + CoA + pai15 | cytosol | 2.3.1.51 | Flavobacterium_sp._S21_bc17__testmultiplegenomes.RAST.CDS.3388 | -
R_rxn10223: isopentadecanoyl phosphatidate cytidylyltransferase | CTP + pai15 → H+ + Diphosphate + cdpdipdecg | cytosol | 2.7.7.41 | Flavobacterium_sp._S21_bc17__testmultiplegenomes.RAST.CDS.2557 | -
R_rxn10229: isopentadecanoyl CDPdiacylglycerol serine O phosphatidyltransferase | L-Serine + cdpdipdecg → 2 H+ + CMP + psi15 | cytosol | 2.7.8.8 | Flavobacterium_sp._S21_bc17__testmultiplegenomes.RAST.CDS.556 | -
R_rxn10235: isopentadecanoyl phosphatidylserine decarboxylase | 2 H+ + psi15 → CO2 + pei15 | cytosol | 4.1.1.65 | Flavobacterium_sp._S21_bc17__testmultiplegenomes.RAST.CDS.2558 | -
R_rxn10256: isopentadecanoyl Diacylglycerol kinase | ATP + 12dipdglyc ⇌ ADP + pai15 | cytosol | 2.7.1.107 | Flavobacterium_sp._S21_bc17__testmultiplegenomes.RAST.CDS.2287 | -
R_rxn05250: FACOAL160ISO | ATP + CoA + Fatty acid (iso-C16:0) → Diphosphate + AMP + ihdcoa | cytosol | 6.2.1.3 | Flavobacterium_sp._S21_bc17__testmultiplegenomes.RAST.CDS.793 or Flavobacterium_sp._S21_bc17__testmultiplegenomes.RAST.CDS.1009 | -
R_rxn10219: isohexadecanoyl 1 acylglycerol 3 phosphate O acyltransferase | ihdcoa + 1ihdecg3p → H+ + CoA + pai16 | cytosol | 2.3.1.51 | Flavobacterium_sp._S21_bc17__testmultiplegenomes.RAST.CDS.3388 | -
R_rxn10225: isohexadecanoyl phosphatidate cytidylyltransferase | CTP + pai16 → H+ + Diphosphate + cdpdihdecg | cytosol | 2.7.7.41 | Flavobacterium_sp._S21_bc17__testmultiplegenomes.RAST.CDS.2557 | -
R_rxn10231: isohexadecanoyl CDPdiacylglycerol serine O phosphatidyltransferase | L-Serine + cdpdihdecg → 2 H+ + CMP + psi16 | cytosol | 2.7.8.8 | Flavobacterium_sp._S21_bc17__testmultiplegenomes.RAST.CDS.556 | -
R_rxn10237: isohexadecanoyl phosphatidylserine decarboxylase | 2 H+ + psi16 → CO2 + pei16 | cytosol | 4.1.1.65 | Flavobacterium_sp._S21_bc17__testmultiplegenomes.RAST.CDS.2558 | -
R_rxn05251: FACOAL170anteiso | ATP + CoA + Fatty acid (Anteiso-C17:0) → Diphosphate + AMP + aihpdcoa | cytosol | 6.2.1.3 | Flavobacterium_sp._S21_bc17__testmultiplegenomes.RAST.CDS.1009 or Flavobacterium_sp._S21_bc17__testmultiplegenomes.RAST.CDS.793 | -
R_rxn10215: anteisoheptadecanoyl 1 acylglycerol 3 phosphate O acyltransferase | aihpdcoa + 1aihpdecg3p → H+ + CoA + paai17 | cytosol | 2.3.1.51 | Flavobacterium_sp._S21_bc17__testmultiplegenomes.RAST.CDS.3388 | -
R_rxn10221: anteisoheptadecanoyl phosphatidate cytidylyltransferase | CTP + paai17 → H+ + Diphosphate + cdpdaihpdecg | cytosol | 2.7.7.41 | Flavobacterium_sp._S21_bc17__testmultiplegenomes.RAST.CDS.2557 | -
R_rxn10227: anteisoheptadecanoyl CDPdiacylglycerol serine O phosphatidyltransferase | L-Serine + cdpdaihpdecg → 2 H+ + CMP + psai17 | cytosol | 2.7.8.8 | Flavobacterium_sp._S21_bc17__testmultiplegenomes.RAST.CDS.556 | -
R_rxn10233: anteisoheptadecanoyl phosphatidylserine decarboxylase | 2 H+ + psai17 → CO2 + peai17 | cytosol | 4.1.1.65 | Flavobacterium_sp._S21_bc17__testmultiplegenomes.RAST.CDS.2558 | -
R_rxn10254: anteisoheptadecanoyl Diacylglycerol kinase | ATP + 12daihdglyc ⇌ ADP + paai17 | cytosol | 2.7.1.107 | Flavobacterium_sp._S21_bc17__testmultiplegenomes.RAST.CDS.2287 | -
R_rxn05252: FACOAL170ISO | ATP + CoA + Fatty acid (Iso-C17:0) → Diphosphate + AMP + ihpdcoa | cytosol | 6.2.1.3 | Flavobacterium_sp._S21_bc17__testmultiplegenomes.RAST.CDS.793 or Flavobacterium_sp._S21_bc17__testmultiplegenomes.RAST.CDS.1009 | -
R_rxn10214: isoheptadecanoyl 1 acylglycerol 3 phosphate O acyltransferase | ihpdcoa + 1ihpdecg3p → H+ + CoA + pai17 | cytosol | 2.3.1.51 | Flavobacterium_sp._S21_bc17__testmultiplegenomes.RAST.CDS.3388 | -
R_rxn10220: isoheptadecanoyl phosphatidate cytidylyltransferase | CTP + pai17 → H+ + Diphosphate + cdpdihpdecg | cytosol | 2.7.7.41 | Flavobacterium_sp._S21_bc17__testmultiplegenomes.RAST.CDS.2557 | -
R_rxn10226: isoheptadecanoyl CDPdiacylglycerol serine O phosphatidyltransferase | L-Serine + cdpdihpdecg → 2 H+ + CMP + psi17 | cytosol | 2.7.8.8 | Flavobacterium_sp._S21_bc17__testmultiplegenomes.RAST.CDS.556 | -
R_rxn10232: isoheptadecanoyl phosphatidylserine decarboxylase | 2 H+ + psi17 → CO2 + pei17 | cytosol | 4.1.1.65 | Flavobacterium_sp._S21_bc17__testmultiplegenomes.RAST.CDS.2558 | -
R_rxn10253: isoheptadecanoyl Diacylglycerol kinase | ATP + 12dihdglyc ⇌ ADP + pai17 | cytosol | 2.7.1.107 | Flavobacterium_sp._S21_bc17__testmultiplegenomes.RAST.CDS.2287 | -
R_rxn05361: 4 methyl 3 hydroxy hexanoyl ACP hydro lyase | 4-methyl-3-hydroxy-hexanoyl-ACP ⇌ H2O + 4mthex2eACP | cytosol | 4.2.1.0 | Flavobacterium_sp._S21_bc17__testmultiplegenomes.RAST.CDS.1929 or Flavobacterium_sp._S21_bc17__testmultiplegenomes.RAST.CDS.1852 | -
R_rxn05433: 4 methyl trans hex 2 enoyl ACP NAD plus oxidoreductase A specific | H+ + NADH + 4mthex2eACP → NAD+ + 4mhexACP | cytosol | 1.3.1.0 | Flavobacterium_sp._S21_bc17__testmultiplegenomes.RAST.CDS.2446 | -
R_rxn05373: 10 methyl 3 hydroxy dodecanoyl ACP hydro lyase | 10m3hddcaACP ⇌ H2O + 10mtddec2eACP | cytosol | 4.2.1.0 | Flavobacterium_sp._S21_bc17__testmultiplegenomes.RAST.CDS.1929 or Flavobacterium_sp._S21_bc17__testmultiplegenomes.RAST.CDS.1852 | -
R_rxn05436: 10 methyl trans dodec 2 enoyl ACP NAD plus oxidoreductase A specific | H+ + NADH + 10mtddec2eACP → NAD+ + 10mddcaACP | cytosol | 1.3.1.0 | Flavobacterium_sp._S21_bc17__testmultiplegenomes.RAST.CDS.2446 | -
R_rxn05381: 14 methyl 3 hydroxy hexa decanoyl ACP hydro lyase | 14m3hpalmACP ⇌ H2O + 14mtpalm2eACP | cytosol | 4.2.1.0 | Flavobacterium_sp._S21_bc17__testmultiplegenomes.RAST.CDS.1852 or Flavobacterium_sp._S21_bc17__testmultiplegenomes.RAST.CDS.1929 | -
R_rxn05438: 14 methyl trans hexa dec 2 enoyl ACP NAD plus oxidoreductase A specific | H+ + NADH + 14mtpalm2eACP → NAD+ + 14mpalmACP | cytosol | 1.3.1.0 | Flavobacterium_sp._S21_bc17__testmultiplegenomes.RAST.CDS.2446 | -
R_rxn05386: 5 methyl 3 hydroxy hexanoyl ACP hydro lyase | 5m3hhexACP ⇌ H2O + 5mthex2eACP | cytosol | 4.2.1.0 | Flavobacterium_sp._S21_bc17__testmultiplegenomes.RAST.CDS.1929 or Flavobacterium_sp._S21_bc17__testmultiplegenomes.RAST.CDS.1852 | -
R_rxn05439: 5 methyl trans hex 2 enoyl ACP NAD plus oxidoreductase A specific | H+ + NADH + 5mthex2eACP → NAD+ + 5mhexACP | cytosol | 1.3.1.0 | Flavobacterium_sp._S21_bc17__testmultiplegenomes.RAST.CDS.2446 | -
R_rxn05390: 7 methyl 3 hydroxy octanoyl ACP hydro lyase | 7m3hocACP ⇌ H2O + 7mtoct2eACP | cytosol | 4.2.1.0 | Flavobacterium_sp._S21_bc17__testmultiplegenomes.RAST.CDS.1929 or Flavobacterium_sp._S21_bc17__testmultiplegenomes.RAST.CDS.1852 | -
R_rxn05440: 7 methyl trans oct 2 enoyl ACP NAD plus oxidoreductase A specific | H+ + NADH + 7mtoct2eACP → NAD+ + 7mocACP | cytosol | 1.3.1.0 | Flavobacterium_sp._S21_bc17__testmultiplegenomes.RAST.CDS.2446 | -
R_rxn05398: 11 methyl 3 hydroxy dodecanoyl ACP hydro lyase | 11m3hddcaACP ⇌ H2O + 11mtddec2eACP | cytosol | 4.2.1.0 | Flavobacterium_sp._S21_bc17__testmultiplegenomes.RAST.CDS.1929 or Flavobacterium_sp._S21_bc17__testmultiplegenomes.RAST.CDS.1852 | -
R_rxn05442: 11 methyl trans dodec 2 enoyl ACP NAD plus oxidoreductase A specific | H+ + NADH + 11mtddec2eACP → NAD+ + 11mddcaACP | cytosol | 1.3.1.0 | Flavobacterium_sp._S21_bc17__testmultiplegenomes.RAST.CDS.2446 | -
R_rxn05406: 15 methyl 3 hydroxy hexa decanoyl ACP hydro lyase | 15m3hpalmACP ⇌ H2O + 15mtpalm2eACP | cytosol | 4.2.1.0 | Flavobacterium_sp._S21_bc17__testmultiplegenomes.RAST.CDS.1929 or Flavobacterium_sp._S21_bc17__testmultiplegenomes.RAST.CDS.1852 | -
R_rxn05444: 15 methyl trans hexa dec 2 enoyl ACP NAD plus oxidoreductase A specific | H+ + NADH + 15mtpalm2eACP → NAD+ + 15mpalmACP | cytosol | 1.3.1.0 | Flavobacterium_sp._S21_bc17__testmultiplegenomes.RAST.CDS.2446 | -
R_rxn05434: 6 methyl trans oct 2 enoyl ACP NAD plus oxidoreductase A specific | H+ + NADH + 6mtoct2eACP → NAD+ + 6mocACP | cytosol | 1.3.1.0 | Flavobacterium_sp._S21_bc17__testmultiplegenomes.RAST.CDS.2446 | -
R_rxn05435: 8 methyl trans dec 2 enoyl ACP NAD plus oxidoreductase A specific | H+ + NADH + 8mtdec2eACP → NAD+ + 8mdcaACP | cytosol | 1.3.1.0 | Flavobacterium_sp._S21_bc17__testmultiplegenomes.RAST.CDS.2446 | -
R_rxn05437: 12 methyl trans tetra dec 2 enoyl ACP NAD plus oxidoreductase A specific | H+ + NADH + 12mtmrs2eACP → NAD+ + 12mmyrsACP | cytosol | 1.3.1.0 | Flavobacterium_sp._S21_bc17__testmultiplegenomes.RAST.CDS.2446 | -
R_rxn05441: 9 methyl trans dec 2 enoyl ACP NAD plus oxidoreductase A specific | H+ + NADH + 9mtdec2eACP → NAD+ + 9mdcaACP | cytosol | 1.3.1.0 | Flavobacterium_sp._S21_bc17__testmultiplegenomes.RAST.CDS.2446 | -
R_rxn05443: 13 methyl trans tetra dec 2 enoyl ACP NAD plus oxidoreductase A specific | H+ + NADH + 13mtmrs2eACP → NAD+ + 13mmyrsACP | cytosol | 1.3.1.0 | Flavobacterium_sp._S21_bc17__testmultiplegenomes.RAST.CDS.2446 | -
R_rxn05445: 4 methyl trans pent 2 enoyl ACP NAD plus oxidoreductase A specific | H+ + NADH + 4mtpent2eACP → NAD+ + 4mpentACP | cytosol | 1.3.1.0 | Flavobacterium_sp._S21_bc17__testmultiplegenomes.RAST.CDS.2446 | -
R_rxn05446: 6 methyl trans hept 2 enoyl ACP NAD plus oxidoreductase A specific | H+ + NADH + 6mthept2eACP → NAD+ + 6mheptACP | cytosol | 1.3.1.0 | Flavobacterium_sp._S21_bc17__testmultiplegenomes.RAST.CDS.2446 | -
R_rxn05447: 8 methyl trans non 2 enoyl ACP NAD plus oxidoreductase A specific | H+ + NADH + 8mtnon2eACP → NAD+ + 8mnonACP | cytosol | 1.3.1.0 | Flavobacterium_sp._S21_bc17__testmultiplegenomes.RAST.CDS.2446 | -
R_rxn05448: 10 methyl trans undec 2 enoyl ACP NAD plus oxidoreductase A specific | H+ + NADH + 10mtundec2eACP → NAD+ + 10mundecACP | cytosol | 1.3.1.0 | Flavobacterium_sp._S21_bc17__testmultiplegenomes.RAST.CDS.2446 | -
R_rxn05449: 12 methyl trans tridec 2 enoyl ACP NAD plus oxidoreductase A specific | H+ + NADH + 12mttritec2eACP → NAD+ + 12mtridecACP | cytosol | 1.3.1.0 | Flavobacterium_sp._S21_bc17__testmultiplegenomes.RAST.CDS.2446 | -
R_rxn05450: 14 methyl trans pentadec 2 enoyl ACP NAD plus oxidoreductase A specific | H+ + NADH + 14mtpentdec2eACP → NAD+ + 14mpentdecACP | cytosol | 1.3.1.0 | Flavobacterium_sp._S21_bc17__testmultiplegenomes.RAST.CDS.2446 | -
R_rxn05457: Acyl carrier protein acetyltransferase | CoA + Myristoyl-ACP (n-C14:0ACP) ⇌ Tetradecanoyl-CoA (n-C14:0CoA) + ACP | cytosol | - | Flavobacterium_sp._S21_bc17__testmultiplegenomes.RAST.CDS.3190 | -
R_rxn05459: stearyl ACP acyl carrier protein transferase | H+ + CoA + Octadecanoyl-ACP (n-C18:0ACP) ⇌ ACP + Stearoyl-CoA (n-C18:0CoA) | cytosol | 2.3.1.3 | Flavobacterium_sp._S21_bc17__testmultiplegenomes.RAST.CDS.3190 | -
R_rxn08015: acyl acyl carrier protein synthetase n C14 1 | ATP + ACP + Tetradecenoate (n-C14:1) → 2 H+ + Diphosphate + AMP + Cis-tetradec-7-enoyl-[acyl-carrier protein] (n-C14:1) | cytosol | 6.2.1.20 | Flavobacterium_sp._S21_bc17__testmultiplegenomes.RAST.CDS.1850 or Flavobacterium_sp._S21_bc17__testmultiplegenomes.RAST.CDS.3528 | -
R_rxn08085: 1 tetradec 7 enoyl sn glycerol 3 phosphate O acyltransferase n C14 1 | H+ + Cis-tetradec-7-enoyl-[acyl-carrier protein] (n-C14:1) + 1-tetradec-7-enoyl-sn-glycerol 3-phosphate → ACP + 1,2-ditetradec-7-enoyl-sn-glycerol 3-phosphate | cytosol | 2.3.1.51 | Flavobacterium_sp._S21_bc17__testmultiplegenomes.RAST.CDS.3388 | -
R_rxn08017: acyl acyl carrier protein synthetase n C16 1 | ATP + ACP + Hexadecenoate (n-C16:1) → 2 H+ + Diphosphate + AMP + Cis-hexadec-9-enoyl-[acyl-carrier protein] (n-C16:1) | cytosol | 6.2.1.20 | Flavobacterium_sp._S21_bc17__testmultiplegenomes.RAST.CDS.3528 or Flavobacterium_sp._S21_bc17__testmultiplegenomes.RAST.CDS.1850 | -
R_rxn08087: 1 hexadec 7 enoyl sn glycerol 3 phosphate O acyltransferase n C16 1 | H+ + Cis-hexadec-9-enoyl-[acyl-carrier protein] (n-C16:1) + 1-hexadec-9-enoyl-sn-glycerol 3-phosphate → ACP + 1,2-dihexadec-9-enoyl-sn-glycerol 3-phosphate | cytosol | 2.3.1.51 | Flavobacterium_sp._S21_bc17__testmultiplegenomes.RAST.CDS.3388 | -
R_rxn08020: laurate acyl carrier protein ligase | ATP + ACP + Dodecanoate (n-C12:0) → H+ + Diphosphate + AMP + Dodecanoyl-ACP (n-C12:0ACP) | cytosol | 6.2.1.20 | Flavobacterium_sp._S21_bc17__testmultiplegenomes.RAST.CDS.1850 or Flavobacterium_sp._S21_bc17__testmultiplegenomes.RAST.CDS.3528 | -
R_rxn08083: 1 tetradecanoyl sn glycerol 3 phosphate O acyltransferase n C12 0 | H+ + Dodecanoyl-ACP (n-C12:0ACP) + 1-dodecanoyl-sn-glycerol 3-phosphate → ACP + 1,2-didodecanoyl-sn-glycerol 3-phosphate | cytosol | 2.3.1.51 | Flavobacterium_sp._S21_bc17__testmultiplegenomes.RAST.CDS.3388 | -
R_rxn08306: CDP diacylglycerol synthetase n C12 0 | CTP + 1,2-didodecanoyl-sn-glycerol 3-phosphate → H+ + Diphosphate + CDP-1,2-didodecanoylglycerol | cytosol | 2.7.7.41 | Flavobacterium_sp._S21_bc17__testmultiplegenomes.RAST.CDS.2557 | -
R_rxn09205: Phosphatidylserine syntase n C12 0 | L-Serine + CDP-1,2-didodecanoylglycerol → 2 H+ + CMP + Phosphatidylserine (didodecanoyl, n-C12:0) | cytosol | 2.7.8.8 | Flavobacterium_sp._S21_bc17__testmultiplegenomes.RAST.CDS.556 | -
R_rxn09197: Phosphatidylserine decarboxylase n C12 0 | 2 H+ + Phosphatidylserine (didodecanoyl, n-C12:0) → CO2 + Phosphatidylethanolamine (didodecanoyl, n-C12:0) | cytosol | 4.1.1.65 | Flavobacterium_sp._S21_bc17__testmultiplegenomes.RAST.CDS.2558 | -
R_rxn08546: glycerol 3 phosphate acyltransferase C12 0 | Glycerol 3-phosphate + Dodecanoyl-ACP (n-C12:0ACP) → ACP + 1-dodecanoyl-sn-glycerol 3-phosphate | cytosol | 2.3.1.15 | Flavobacterium_sp._S21_bc17__testmultiplegenomes.RAST.CDS.1850 or Flavobacterium_sp._S21_bc17__testmultiplegenomes.RAST.CDS.3528 | -
R_rxn08796: Lysophospholipase L1 2 acylglycerophosphotidate n C12 0 periplasm | H2O + 1-dodecanoyl-sn-glycerol 3-phosphate ⇌ H+ + Glycerol 3-phosphate + Dodecanoate (n-C12:0) | cytosol | 3.1.1.5 | Flavobacterium_sp._S21_bc17__testmultiplegenomes.RAST.CDS.2172 | -
R_rxn08803: Lysophospholipase L1 2 acylglycerophosphoethanolamine n C12 0 periplasm | H2O + 1-Acyl-sn-glycero-3-phosphoethanolamine (n-C12:0) ⇌ H+ + Sn-Glycero-3-phosphoethanolamine + Dodecanoate (n-C12:0) | cytosol | 3.1.1.5 | Flavobacterium_sp._S21_bc17__testmultiplegenomes.RAST.CDS.2172 | -
R_rxn08810: Lysophospholipase L1 2 acylglycerophosphoglycerol n C12 0 periplasm | H2O + 1-Acyl-sn-glycero-3-phosphoglycerol (n-C12:0) ⇌ H+ + Dodecanoate (n-C12:0) + Glycerophosphoglycerol | cytosol | 3.1.1.5 | Flavobacterium_sp._S21_bc17__testmultiplegenomes.RAST.CDS.2172 | -
R_rxn08817: Lysophospholipase L2 2 acylglycerophosphotidate n C12 0 | H2O + 2-dodecanoyl-sn-glycerol 3-phosphate ⇌ 2 H+ + Glycerol 3-phosphate + Dodecanoate (n-C12:0) | cytosol | 3.1.1.5 | Flavobacterium_sp._S21_bc17__testmultiplegenomes.RAST.CDS.2172 | -
R_rxn08838: Lysophospholipase L2 2 acylglycerophosphoethanolamine n C12 0 | H2O + 2-Acyl-sn-glycero-3-phosphoethanolamine (n-C12:0) ⇌ H+ + Sn-Glycero-3-phosphoethanolamine + Dodecanoate (n-C12:0) | cytosol | 3.1.1.5 | Flavobacterium_sp._S21_bc17__testmultiplegenomes.RAST.CDS.2172 | -
R_rxn08845: Lysophospholipase L2 2 acylglycerophosphoglycerol n C12 0 | H2O + 2-Acyl-sn-glycero-3-phosphoglycerol (n-C12:0) ⇌ H+ + Dodecanoate (n-C12:0) + Glycerophosphoglycerol | cytosol | 3.1.1.5 | Flavobacterium_sp._S21_bc17__testmultiplegenomes.RAST.CDS.2172 | -
R_rxn08669: Glycerophosphodiester phosphodiesterase | H2O + Glycerophosphoglycerol → H+ + Glycerol 3-phosphate + Glycerol | cytosol | 3.1.4.46 | Flavobacterium_sp._S21_bc17__testmultiplegenomes.RAST.CDS.182 or Flavobacterium_sp._S21_bc17__testmultiplegenomes.RAST.CDS.676 | -
R_rxn08548: glycerol 3 phosphate acyltransferase C14 1 | 2 H+ + Glycerol 3-phosphate + Cis-tetradec-7-enoyl-[acyl-carrier protein] (n-C14:1) → ACP + 1-tetradec-7-enoyl-sn-glycerol 3-phosphate | cytosol | 2.3.1.15 | Flavobacterium_sp._S21_bc17__testmultiplegenomes.RAST.CDS.1850 or Flavobacterium_sp._S21_bc17__testmultiplegenomes.RAST.CDS.3528 | -
R_rxn08798: Lysophospholipase L1 2 acylglycerophosphotidate n C14 1 periplasm | H2O + 1-tetradec-7-enoyl-sn-glycerol 3-phosphate → 2 H+ + Glycerol 3-phosphate + Tetradecenoate (n-C14:1) | cytosol | 3.1.1.5 | Flavobacterium_sp._S21_bc17__testmultiplegenomes.RAST.CDS.2172 | -
R_rxn08549: glycerol 3 phosphate acyltransferase C16 0 | 2 H+ + Glycerol 3-phosphate + Palmitoyl-ACP (n-C16:0ACP) → ACP + 1-hexadecanoyl-sn-glycerol 3-phosphate | cytosol | 2.3.1.15 | Flavobacterium_sp._S21_bc17__testmultiplegenomes.RAST.CDS.3528 or Flavobacterium_sp._S21_bc17__testmultiplegenomes.RAST.CDS.1850 | -
R_rxn08086: 1 hexadecanoyl sn glycerol 3 phosphate O acyltransferase n C16 0 | H+ + Palmitoyl-ACP (n-C16:0ACP) + 1-hexadecanoyl-sn-glycerol 3-phosphate → ACP + 1,2-dihexadecanoyl-sn-glycerol 3-phosphate | cytosol | 2.3.1.51 | Flavobacterium_sp._S21_bc17__testmultiplegenomes.RAST.CDS.3388 | -
R_rxn08309: CDP diacylglycerol synthetase n C16 0 | CTP + 1,2-dihexadecanoyl-sn-glycerol 3-phosphate → H+ + Diphosphate + CDP-1,2-dihexadecanoylglycerol | cytosol | 2.7.7.41 | Flavobacterium_sp._S21_bc17__testmultiplegenomes.RAST.CDS.2557 | -
R_rxn09208: Phosphatidylserine syntase n C16 0 | L-Serine + CDP-1,2-dihexadecanoylglycerol → 2 H+ + CMP + Phosphatidylserine (dihexadecanoyl, n-C16:0) | cytosol | 2.7.8.8 | Flavobacterium_sp._S21_bc17__testmultiplegenomes.RAST.CDS.556 | -
R_rxn09200: Phosphatidylserine decarboxylase n C16 0 | 2 H+ + Phosphatidylserine (dihexadecanoyl, n-C16:0) → CO2 + Phosphatidylethanolamine (dihexadecanoyl, n-C16:0) | cytosol | 4.1.1.65 | Flavobacterium_sp._S21_bc17__testmultiplegenomes.RAST.CDS.2558 | -
R_rxn08799: Lysophospholipase L1 2 acylglycerophosphotidate n C16 0 periplasm | H2O + 1-hexadecanoyl-sn-glycerol 3-phosphate ⇌ 2 H+ + Glycerol 3-phosphate + Hexadecanoate (n-C16:0) | cytosol | 3.1.1.5 | Flavobacterium_sp._S21_bc17__testmultiplegenomes.RAST.CDS.2172 | -
R_rxn08668: Glycerophosphodiester phosphodiesterase Glycerophosphoserine | H2O + Glycerophosphoserine ⇌ H+ + L-Serine + Glycerol 3-phosphate | cytosol | 3.1.4.46 | Flavobacterium_sp._S21_bc17__testmultiplegenomes.RAST.CDS.182 or Flavobacterium_sp._S21_bc17__testmultiplegenomes.RAST.CDS.676 | -
R_rxn08797: Lysophospholipase L1 2 acylglycerophosphotidate n C14 0 periplasm | H2O + 1-tetradecanoyl-sn-glycerol 3-phosphate ⇌ H+ + Glycerol 3-phosphate + Tetradecanoate (n-C14:0) | cytosol | 3.1.1.5 | Flavobacterium_sp._S21_bc17__testmultiplegenomes.RAST.CDS.2172 | -
R_rxn08800: Lysophospholipase L1 2 acylglycerophosphotidate n C16 1 periplasm | H2O + 1-hexadec-9-enoyl-sn-glycerol 3-phosphate ⇌ 2 H+ + Glycerol 3-phosphate + Hexadecenoate (n-C16:1) | cytosol | 3.1.1.5 | Flavobacterium_sp._S21_bc17__testmultiplegenomes.RAST.CDS.2172 | -
R_rxn08801: Lysophospholipase L1 2 acylglycerophosphotidate n C18 0 periplasm | H2O + 1-octadecanoyl-sn-glycerol 3-phosphate ⇌ H+ + Glycerol 3-phosphate + Octadecanoate (n-C18:0) | cytosol | 3.1.1.5 | Flavobacterium_sp._S21_bc17__testmultiplegenomes.RAST.CDS.2172 | -
R_rxn08802: Lysophospholipase L1 2 acylglycerophosphotidate n C18 1 periplasm | H2O + 1-octadec-11-enoyl-sn-glycerol 3-phosphate ⇌ 2 H+ + Glycerol 3-phosphate + Octadecenoate (n-C18:1) | cytosol | 3.1.1.5 | Flavobacterium_sp._S21_bc17__testmultiplegenomes.RAST.CDS.2172 | -
R_rxn08818: Lysophospholipase L2 2 acylglycerophosphotidate n C14 0 | H2O + 2-tetradecanoyl-sn-glycerol 3-phosphate ⇌ 2 H+ + Glycerol 3-phosphate + Tetradecanoate (n-C14:0) | cytosol | 3.1.1.5 | Flavobacterium_sp._S21_bc17__testmultiplegenomes.RAST.CDS.2172 | -
R_rxn08820: Lysophospholipase L2 2 acylglycerophosphotidate n C16 0 | H2O + 2-hexadecanoyl-sn-glycerol 3-phosphate ⇌ 2 H+ + Glycerol 3-phosphate + Hexadecanoate (n-C16:0) | cytosol | 3.1.1.5 | Flavobacterium_sp._S21_bc17__testmultiplegenomes.RAST.CDS.2172 | -
R_rxn08821: Lysophospholipase L2 2 acylglycerophosphotidate n C16 1 | H2O + 2-hexadec-9-enoyl-sn-glycerol 3-phosphate ⇌ 2 H+ + Glycerol 3-phosphate + Hexadecenoate (n-C16:1) | cytosol | 3.1.1.5 | Flavobacterium_sp._S21_bc17__testmultiplegenomes.RAST.CDS.2172 | -
R_rxn08822: Lysophospholipase L2 2 acylglycerophosphotidate n C18 0 | H2O + 2-octadecanoyl-sn-glycerol 3-phosphate ⇌ 2 H+ + Glycerol 3-phosphate + Octadecanoate (n-C18:0) | cytosol | 3.1.1.5 | Flavobacterium_sp._S21_bc17__testmultiplegenomes.RAST.CDS.2172 | -
R_rxn08823: Lysophospholipase L2 2 acylglycerophosphotidate n C18 1 | H2O + 2-octadec-11-enoyl-sn-glycerol 3-phosphate ⇌ 2 H+ + Glycerol 3-phosphate + Octadecenoate (n-C18:1) | cytosol | 3.1.1.5 | Flavobacterium_sp._S21_bc17__testmultiplegenomes.RAST.CDS.2172 | -
R_rxn09113: Phosphatidylglycerol synthase n C18 0 | Glycerol 3-phosphate + CDP-1,2-dioctadecanoylglycerol → CMP + Phosphatidylglycerophosphate (dioctadecanoyl, n-C18:0) | cytosol | 2.7.8.5 | unknown gene | -
R_rxn09106: phosphatidylglycerol phosphate phosphatase periplasm n C18 0 | H2O + Phosphatidylglycerophosphate (dioctadecanoyl, n-C18:0) → H+ + Phosphate + Phosphatidylglycerol (dioctadecanoyl, n-C18:0) | cytosol | 3.1.3.27 | unknown gene | -
R_rxn10336: stearoyl cardiolipin synthase | 2 Phosphatidylglycerol (dioctadecanoyl, n-C18:0) → Glycerol + Cardiolipin (tetraoctadecanoyl, n-C18:0) | cytosol | - | unknown gene | -
R_rxn08816: Lysophospholipase L1 2 acylglycerophosphoglycerol n C18 1 periplasm | H2O + 1-Acyl-sn-glycero-3-phosphoglycerol (n-C18:1) ⇌ H+ + Glycerophosphoglycerol + Octadecenoate (n-C18:1) | cytosol | 3.1.1.5 | Flavobacterium_sp._S21_bc17__testmultiplegenomes.RAST.CDS.2172 | -
R_rxn08811: Lysophospholipase L1 2 acylglycerophosphoglycerol n C14 0 periplasm | H2O + 1-Acyl-sn-glycero-3-phosphoglycerol (n-C14:0) ⇌ H+ + Tetradecanoate (n-C14:0) + Glycerophosphoglycerol | cytosol | 3.1.1.5 | Flavobacterium_sp._S21_bc17__testmultiplegenomes.RAST.CDS.2172 | -
R_rxn08812: Lysophospholipase L1 2 acylglycerophosphoglycerol n C14 1 periplasm | H2O + 1-Acyl-sn-glycero-3-phosphoglycerol (n-C14:1) ⇌ H+ + Tetradecenoate (n-C14:1) + Glycerophosphoglycerol | cytosol | 3.1.1.5 | Flavobacterium_sp._S21_bc17__testmultiplegenomes.RAST.CDS.2172 | -
R_rxn08813: Lysophospholipase L1 2 acylglycerophosphoglycerol n C16 0 periplasm | H2O + 1-Acyl-sn-glycero-3-phosphoglycerol (n-C16:0) ⇌ H+ + Hexadecanoate (n-C16:0) + Glycerophosphoglycerol | cytosol | 3.1.1.5 | Flavobacterium_sp._S21_bc17__testmultiplegenomes.RAST.CDS.2172 | -
R_rxn08814: Lysophospholipase L1 2 acylglycerophosphoglycerol n C16 1 periplasm | H2O + 1-Acyl-sn-glycero-3-phosphoglycerol (n-C16:1) ⇌ H+ + Hexadecenoate (n-C16:1) + Glycerophosphoglycerol | cytosol | 3.1.1.5 | Flavobacterium_sp._S21_bc17__testmultiplegenomes.RAST.CDS.2172 | -
R_rxn08815: Lysophospholipase L1 2 acylglycerophosphoglycerol n C18 0 periplasm | H2O + 1-Acyl-sn-glycero-3-phosphoglycerol (n-C18:0) ⇌ H+ + Glycerophosphoglycerol + Octadecanoate (n-C18:0) | cytosol | 3.1.1.5 | Flavobacterium_sp._S21_bc17__testmultiplegenomes.RAST.CDS.2172 | -
R_rxn08846: Lysophospholipase L2 2 acylglycerophosphoglycerol n C14 0 | H2O + 2-Acyl-sn-glycero-3-phosphoglycerol (n-C14:0) ⇌ H+ + Tetradecanoate (n-C14:0) + Glycerophosphoglycerol | cytosol | 3.1.1.5 | Flavobacterium_sp._S21_bc17__testmultiplegenomes.RAST.CDS.2172 | -
R_rxn08848: Lysophospholipase L2 2 acylglycerophosphoglycerol n C16 0 | H2O + 2-Acyl-sn-glycero-3-phosphoglycerol (n-C16:0) ⇌ H+ + Hexadecanoate (n-C16:0) + Glycerophosphoglycerol | cytosol | 3.1.1.5 | Flavobacterium_sp._S21_bc17__testmultiplegenomes.RAST.CDS.2172 | -
R_rxn08849: Lysophospholipase L2 2 acylglycerophosphoglycerol n C16 1 | H2O + 2-Acyl-sn-glycero-3-phosphoglycerol (n-C16:1) ⇌ H+ + Hexadecenoate (n-C16:1) + Glycerophosphoglycerol | cytosol | 3.1.1.5 | Flavobacterium_sp._S21_bc17__testmultiplegenomes.RAST.CDS.2172 | -
R_rxn08850: Lysophospholipase L2 2 acylglycerophosphoglycerol n C18 0 | H2O + 2-Acyl-sn-glycero-3-phosphoglycerol (n-C18:0) ⇌ H+ + Glycerophosphoglycerol + Octadecanoate (n-C18:0) | cytosol | 3.1.1.5 | Flavobacterium_sp._S21_bc17__testmultiplegenomes.RAST.CDS.2172 | -
R_rxn08851: Lysophospholipase L2 2 acylglycerophosphoglycerol n C18 1 | H2O + 2-Acyl-sn-glycero-3-phosphoglycerol (n-C18:1) ⇌ H+ + Glycerophosphoglycerol + Octadecenoate (n-C18:1) | cytosol | 3.1.1.5 | Flavobacterium_sp._S21_bc17__testmultiplegenomes.RAST.CDS.2172 | -
R_rxn08844: Lysophospholipase L2 2 acylglycerophosphoethanolamine n C18 1 | H2O + 2-Acyl-sn-glycero-3-phosphoethanolamine (n-C18:1) ⇌ H+ + Sn-Glycero-3-phosphoethanolamine + Octadecenoate (n-C18:1) | cytosol | 3.1.1.5 | Flavobacterium_sp._S21_bc17__testmultiplegenomes.RAST.CDS.2172 | -
R_rxn08804: Lysophospholipase L1 2 acylglycerophosphoethanolamine n C14 0 periplasm | H2O + 1-Acyl-sn-glycero-3-phosphoethanolamine (n-C14:0) ⇌ H+ + Sn-Glycero-3-phosphoethanolamine + Tetradecanoate (n-C14:0) | cytosol | 3.1.1.5 | Flavobacterium_sp._S21_bc17__testmultiplegenomes.RAST.CDS.2172 | -
R_rxn08805: Lysophospholipase L1 2 acylglycerophosphoethanolamine n C14 1 periplasm | H2O + 1-Acyl-sn-glycero-3-phosphoethanolamine (n-C14:1) ⇌ H+ + Sn-Glycero-3-phosphoethanolamine + Tetradecenoate (n-C14:1) | cytosol | 3.1.1.5 | Flavobacterium_sp._S21_bc17__testmultiplegenomes.RAST.CDS.2172 | -
R_rxn08806: Lysophospholipase L1 2 acylglycerophosphoethanolamine n C16 0 periplasm | H2O + 1-Acyl-sn-glycero-3-phosphoethanolamine (n-C16:0) ⇌ H+ + Hexadecanoate (n-C16:0) + Sn-Glycero-3-phosphoethanolamine | cytosol | 3.1.1.5 | Flavobacterium_sp._S21_bc17__testmultiplegenomes.RAST.CDS.2172 | -
R_rxn08807: Lysophospholipase L1 2 acylglycerophosphoethanolamine n C16 1 periplasm | H2O + 1-Acyl-sn-glycero-3-phosphoethanolamine (n-C16:1) ⇌ H+ + Sn-Glycero-3-phosphoethanolamine + Hexadecenoate (n-C16:1) | cytosol | 3.1.1.5 | Flavobacterium_sp._S21_bc17__testmultiplegenomes.RAST.CDS.2172 | -
R_rxn08839: Lysophospholipase L2 2 acylglycerophosphoethanolamine n C14 0 | H2O + 2-Acyl-sn-glycero-3-phosphoethanolamine (n-C14:0) ⇌ H+ + Sn-Glycero-3-phosphoethanolamine + Tetradecanoate (n-C14:0) | cytosol | 3.1.1.5 | Flavobacterium_sp._S21_bc17__testmultiplegenomes.RAST.CDS.2172 | -
R_rxn08841: Lysophospholipase L2 2 acylglycerophosphoethanolamine n C16 0 | H2O + 2-Acyl-sn-glycero-3-phosphoethanolamine (n-C16:0) ⇌ H+ + Hexadecanoate (n-C16:0) + Sn-Glycero-3-phosphoethanolamine | cytosol | 3.1.1.5 | Flavobacterium_sp._S21_bc17__testmultiplegenomes.RAST.CDS.2172 | -
R_rxn08842: Lysophospholipase L2 2 acylglycerophosphoethanolamine n C16 1 | H2O + 2-Acyl-sn-glycero-3-phosphoethanolamine (n-C16:1) ⇌ H+ + Sn-Glycero-3-phosphoethanolamine + Hexadecenoate (n-C16:1) | cytosol | 3.1.1.5 | Flavobacterium_sp._S21_bc17__testmultiplegenomes.RAST.CDS.2172 | -
R_rxn08843: Lysophospholipase L2 2 acylglycerophosphoethanolamine n C18 0 | H2O + 2-Acyl-sn-glycero-3-phosphoethanolamine (n-C18:0) ⇌ H+ + Sn-Glycero-3-phosphoethanolamine + Octadecanoate (n-C18:0) | cytosol | 3.1.1.5 | Flavobacterium_sp._S21_bc17__testmultiplegenomes.RAST.CDS.2172 | -
R_rxn09128: Phospholipase A1 phosphatidate n C18 0 periplasm | H2O + 1,2-dioctadecanoyl-sn-glycerol 3-phosphate ⇌ H+ + Octadecanoate (n-C18:0) + 2-octadecanoyl-sn-glycerol 3-phosphate | cytosol | 3.1.1.32 | Flavobacterium_sp._S21_bc17__testmultiplegenomes.RAST.CDS.3185 | -
R_rxn09450: fatty acid CoA ligase hexadecenoate peroxisomal | ATP + CoA + Hexadecenoate (n-C16:1) → Diphosphate + AMP + Hexadecenoyl-CoA (n-C16:1CoA) | cytosol | - | Flavobacterium_sp._S21_bc17__testmultiplegenomes.RAST.CDS.1009 or Flavobacterium_sp._S21_bc17__testmultiplegenomes.RAST.CDS.793 | -